Pathway: Microbial metabolism in diverse environments - Paraburkholderia caffeinilytica (part 3 of 3)
KEGG pathway pcaf01120
Organism: Paraburkholderia caffeinilytica (Prokaryotes > Bacteria > Betaproteobacteria > Paraburkholderia)
The steps and any description are KEGG's general ones. This genome's genes are matched to them by orthology.

## Further reactions
- 2-Deoxy-5-keto-D-gluconic acid <=> 2-Deoxy-5-keto-D-gluconic acid 6-phosphate. 2-Deoxy-5-keto-D-gluconic acid + ATP <=> 2-Deoxy-5-keto-D-gluconic acid 6-phosphate + ADP (R05661, EC 2.7.1.92). Catalysed by 5-dehydro-2-deoxygluconokinase: DSC91_004175.
- Benzoyl phosphate <=> Benzoate. Benzoyl phosphate + H2O <=> Benzoate + Orthophosphate (R01421, EC 3.6.1.7). Catalysed by acylphosphatase: DSC91_003044.
- Cholesterol <=> Cholest-4-en-3-one. Cholesterol + Oxygen <=> Cholest-4-en-3-one + Hydrogen peroxide (R01459, EC 1.1.3.6). Catalysed by cholesterol oxidase: DSC91_001752.
- Pyridoxamine <=> Pyridoxal. Pyridoxamine + H2O + Oxygen <=> Pyridoxal + Ammonia + Hydrogen peroxide (R01710, EC 1.4.3.5). Catalysed by pyridoxamine 5'-phosphate oxidase: DSC91_004632.
- Pyridoxine <=> Pyridoxal. Pyridoxine + Oxygen <=> Pyridoxal + Hydrogen peroxide (R01711, EC 1.4.3.5). Catalysed by pyridoxamine 5'-phosphate oxidase: DSC91_004632.
- L-Homoserine <=> O-Phospho-L-homoserine. ATP + L-Homoserine <=> ADP + O-Phospho-L-homoserine (R01771, EC 2.7.1.39). Catalysed by homoserine kinase type II: DSC91_002827.
- O-Phospho-L-homoserine <=> L-Threonine. O-Phospho-L-homoserine + H2O <=> L-Threonine + Orthophosphate (R01466, EC 4.2.3.1). Catalysed by threonine synthase: DSC91_007059.
- L-Threonine <=> Glycine. L-Threonine <=> Glycine + Acetaldehyde (R00751, EC 4.1.2.48). Catalysed by threonine aldolase: DSC91_000697, DSC91_002734.
- L-Homoserine <=> L-Aspartate 4-semialdehyde. L-Homoserine + NAD+ <=> L-Aspartate 4-semialdehyde + NADH + H+ (R01773, EC 1.1.1.3). Catalysed by homoserine dehydrogenase: DSC91_007058.
- L-Homoserine <=> L-Aspartate 4-semialdehyde. L-Homoserine + NADP+ <=> L-Aspartate 4-semialdehyde + NADPH + H+ (R01775, EC 1.1.1.3). Catalysed by homoserine dehydrogenase: DSC91_007058.
- L-Homoserine <=> O-Succinyl-L-homoserine. Succinyl-CoA + L-Homoserine <=> CoA + O-Succinyl-L-homoserine (R01777, EC 2.3.1.46). Catalysed by homoserine O-acetyltransferase/O-succinyltransferase: DSC91_005496.
- L-Rhamnonate <=> 2-Dehydro-3-deoxy-L-rhamnonate. L-Rhamnonate <=> 2-Dehydro-3-deoxy-L-rhamnonate + H2O (R03774, EC 4.2.1.90). Catalysed by L-rhamnonate dehydratase: DSC91_001131.
- 2-Dehydro-3-deoxy-L-rhamnonate <=> 2,4-Diketo-3-deoxy-L-fuconate. 2-Dehydro-3-deoxy-L-rhamnonate + NAD+ <=> 2,4-Diketo-3-deoxy-L-fuconate + NADH + H+ (R11339, EC 1.1.1.401). Catalysed by 2-dehydro-3-deoxy-L-rhamnonate dehydrogenase (NAD+): DSC91_001130.
- 2,4-Diketo-3-deoxy-L-fuconate <=> (S)-Lactate. 2,4-Diketo-3-deoxy-L-fuconate + H2O <=> (S)-Lactate + Pyruvate (R10691, EC 3.7.1.26). Catalysed by 2,4-didehydro-3-deoxy-L-rhamnonate hydrolase: DSC91_002924.
- D-Mannonate <=> D-Fructuronate. D-Mannonate + NAD+ <=> D-Fructuronate + NADH + H+ (R02454, EC 1.1.1.57). Catalysed by fructuronate reductase: DSC91_000741.
- epsilon-Caprolactone <=> 6-Hydroxyhexanoic acid. epsilon-Caprolactone + H2O <=> 6-Hydroxyhexanoic acid (R03751, EC 3.1.1.17). Catalysed by gluconolactonase: DSC91_000519, DSC91_007276.
- 4-Hydroxyphenylacetate <=> 3,4-Dihydroxyphenylacetate. 4-Hydroxyphenylacetate + Oxygen + NADH + H+ <=> 3,4-Dihydroxyphenylacetate + NAD+ + H2O (R02698, EC 1.14.14.9). Catalysed by flavin reductase (NADH): DSC91_003402.
- meso-2,6-Diaminoheptanedioate <=> L-Lysine. meso-2,6-Diaminoheptanedioate <=> L-Lysine + CO2 (R00451, EC 4.1.1.20). Catalysed by diaminopimelate decarboxylase: DSC91_005024.
- Vanillate <=> 3,4-Dihydroxybenzoate. Vanillate + Oxygen + NADH + H+ <=> 3,4-Dihydroxybenzoate + NAD+ + H2O + Formaldehyde (R05274, EC 1.14.13.82). Catalysed by vanillate monooxygenase: DSC91_002445; vanillate monooxygenase ferredoxin subunit: DSC91_002444.
- L-Fuculose 1-phosphate <=> (S)-Lactaldehyde + Glycerone phosphate. L-Fuculose 1-phosphate <=> Glycerone phosphate + (S)-Lactaldehyde (R02262, EC 4.1.2.17). Catalysed by L-fuculose-phosphate aldolase: DSC91_001393.
- 2-Carboxy-2,5-dihydro-5-oxofuran-2-acetate <=> 3-Carboxy-cis,cis-muconate (R03307, EC 5.5.1.2). Catalysed by 3-carboxy-cis,cis-muconate cycloisomerase: DSC91_000556, DSC91_003252.
- 2-Carboxy-2,5-dihydro-5-oxofuran-2-acetate <=> 2-Oxo-2,3-dihydrofuran-5-acetate. 2-Carboxy-2,5-dihydro-5-oxofuran-2-acetate <=> 2-Oxo-2,3-dihydrofuran-5-acetate + CO2 (R03470, EC 4.1.1.44). Catalysed by 4-carboxymuconolactone decarboxylase: DSC91_000558, DSC91_000795, DSC91_001227, DSC91_002541, DSC91_003741, DSC91_007071.
- 3-Hydroxy-3-(4-methylpent-3-en-1-yl)glutaryl-CoA <=> 7-Methyl-3-oxo-6-octenoyl-CoA. 3-Hydroxy-3-(4-methylpent-3-en-1-yl)glutaryl-CoA <=> 7-Methyl-3-oxo-6-octenoyl-CoA + Acetate (R08090, EC 4.1.3.4). Catalysed by hydroxymethylglutaryl-CoA lyase: DSC91_000474, DSC91_003623, DSC91_005612, DSC91_005980.
- 7-Methyl-3-oxo-6-octenoyl-CoA <=> 5-Methylhex-4-enoyl-CoA + Acetyl-CoA. 7-Methyl-3-oxo-6-octenoyl-CoA + CoA <=> 5-Methylhex-4-enoyl-CoA + Acetyl-CoA (R08091, EC 2.3.1.16). Catalysed by acetyl-CoA acyltransferase: DSC91_007404, DSC91_005829.
- (2E)-5-Methylhexa-2,4-dienoyl-CoA <=> 3-Hydroxy-5-methylhex-4-enoyl-CoA. (2E)-5-Methylhexa-2,4-dienoyl-CoA + H2O <=> 3-Hydroxy-5-methylhex-4-enoyl-CoA (R08093, EC 4.2.1.17). Catalysed by enoyl-CoA hydratase: DSC91_004905; 3-hydroxyacyl-CoA dehydrogenase / enoyl-CoA hydratase / 3-hydroxybutyryl-CoA epimerase: DSC91_007227.
- 3-Hydroxy-5-methylhex-4-enoyl-CoA <=> 5-Methyl-3-oxo-4-hexenoyl-CoA. 3-Hydroxy-5-methylhex-4-enoyl-CoA + NAD+ <=> 5-Methyl-3-oxo-4-hexenoyl-CoA + NADH + H+ (R08094, EC 1.1.1.35). Catalysed by 3-hydroxyacyl-CoA dehydrogenase / enoyl-CoA hydratase / 3-hydroxybutyryl-CoA epimerase: DSC91_007227.
- 5-Methyl-3-oxo-4-hexenoyl-CoA <=> 3-Methylcrotonyl-CoA. 5-Methyl-3-oxo-4-hexenoyl-CoA + CoA <=> 3-Methylcrotonyl-CoA + Acetyl-CoA (R08095, EC 2.3.1.16). Catalysed by acetyl-CoA acyltransferase: DSC91_007404, DSC91_005829.
- (S)-4-Hydroxymandelate <=> 4-Hydroxyphenylglyoxylate. (S)-4-Hydroxymandelate + Acceptor <=> 4-Hydroxyphenylglyoxylate + Reduced acceptor (R04160, EC 1.1.99.31). Catalysed by (S)-mandelate dehydrogenase: DSC91_002503.
- 2-Chloromaleylacetate <=> 2-Maleylacetate. 2-Chloromaleylacetate + NADH <=> 2-Maleylacetate + NAD+ + Cl- (R05355, EC 1.3.1.32). Catalysed by maleylacetate reductase: DSC91_001043, DSC91_003621, DSC91_007510.
- 2-Aminoethylphosphonate <=> Phosphonoacetaldehyde. 2-Aminoethylphosphonate + Pyruvate <=> Phosphonoacetaldehyde + L-Alanine (R04152, EC 2.6.1.37). Catalysed by 2-aminoethylphosphonate-pyruvate transaminase: DSC91_002022, DSC91_003380.
- O-Phospho-L-serine <=> 3-Phosphonooxypyruvate. O-Phospho-L-serine + 2-Oxoglutarate <=> 3-Phosphonooxypyruvate + L-Glutamate (R04173, EC 2.6.1.52). Catalysed by phosphoserine aminotransferase: DSC91_004404.
- 2,3,4,5-Tetrahydrodipicolinate <=> (2S,4S)-4-Hydroxy-2,3,4,5-tetrahydrodipicolinate. 2,3,4,5-Tetrahydrodipicolinate + NAD+ + H2O <=> (2S,4S)-4-Hydroxy-2,3,4,5-tetrahydrodipicolinate + NADH + H+ (R04198, EC 1.17.1.8). Catalysed by 4-hydroxy-tetrahydrodipicolinate reductase: DSC91_004799.
- 2,3,4,5-Tetrahydrodipicolinate <=> (2S,4S)-4-Hydroxy-2,3,4,5-tetrahydrodipicolinate. 2,3,4,5-Tetrahydrodipicolinate + NADP+ + H2O <=> (2S,4S)-4-Hydroxy-2,3,4,5-tetrahydrodipicolinate + NADPH + H+ (R04199, EC 1.17.1.8). Catalysed by 4-hydroxy-tetrahydrodipicolinate reductase: DSC91_004799.
- Protoanemonin <=> cis-Acetylacrylate. Protoanemonin + H2O <=> cis-Acetylacrylate (R05510, EC 3.1.1.45). Catalysed by carboxymethylenebutenolidase: DSC91_000496, DSC91_002401, DSC91_002816, DSC91_005550.
- 2-Bromomaleylacetate <=> 2-Maleylacetate. 2-Bromomaleylacetate + NADH + H+ <=> 2-Maleylacetate + NAD+ + Bromide (R07781, EC 1.3.1.32). Catalysed by maleylacetate reductase: DSC91_001043, DSC91_003621, DSC91_007510.
- 2,3,4,5-Tetrahydrodipicolinate <=> N-Succinyl-2-L-amino-6-oxoheptanedioate. Succinyl-CoA + 2,3,4,5-Tetrahydrodipicolinate + H2O <=> CoA + N-Succinyl-2-L-amino-6-oxoheptanedioate (R04365, EC 2.3.1.117). Catalysed by 2,3,4,5-tetrahydropyridine-2,6-dicarboxylate N-succinyltransferase: DSC91_003792.
- N-Succinyl-LL-2,6-diaminoheptanedioate <=> N-Succinyl-2-L-amino-6-oxoheptanedioate. N-Succinyl-LL-2,6-diaminoheptanedioate + 2-Oxoglutarate <=> N-Succinyl-2-L-amino-6-oxoheptanedioate + L-Glutamate (R04475, EC 2.6.1.17). Catalysed by acetylornithine/N-succinyldiaminopimelate aminotransferase: DSC91_004544.
- 4-Carboxy-4-hydroxy-2-oxoadipate <=> (1E,3E)-4-Hydroxybuta-1,3-diene-1,2,4-tricarboxylate. 4-Carboxy-4-hydroxy-2-oxoadipate <=> (1E)-4-Oxobut-1-ene-1,2,4-tricarboxylate + H2O (R04478, EC 4.2.1.83). Catalysed by 4-oxalmesaconate hydratase: DSC91_006842.
- cis-4-Carboxymethylenebut-2-en-4-olide <=> 2-Maleylacetate. cis-4-Carboxymethylenebut-2-en-4-olide + H2O <=> 2-Maleylacetate (R03893, EC 3.1.1.45). Catalysed by carboxymethylenebutenolidase: DSC91_000496, DSC91_002401, DSC91_002816, DSC91_005550.
- Chloroacetaldehyde <=> Chloroacetic acid. Chloroacetaldehyde + NAD+ + H2O <=> Chloroacetic acid + NADH + H+ (R05286, EC 1.2.1.3). Catalysed by aldehyde dehydrogenase (NAD+): DSC91_000274, DSC91_001042, DSC91_002261, DSC91_003327.
- Chloroacetic acid <=> Glycolate. Chloroacetic acid + H2O <=> Glycolate + Hydrochloric acid (R05287, EC 3.8.1.2, 3.8.1.3). Catalysed by 2-haloacid dehalogenase: DSC91_002260, DSC91_003816; haloacetate dehalogenase: DSC91_004097, DSC91_005605.
- trans-3-Chloro-2-propene-1-ol <=> trans-3-Chloroallyl aldehyde. trans-3-Chloro-2-propene-1-ol + NAD+ <=> trans-3-Chloroallyl aldehyde + NADH + H+ (R05233, EC 1.1.1.1). Catalysed by alcohol dehydrogenase: DSC91_001510, DSC91_001888, DSC91_002011; S-(hydroxymethyl)glutathione dehydrogenase / alcohol dehydrogenase: DSC91_004664, DSC91_007655; alcohol dehydrogenase, propanol-preferring: DSC91_007546.
- trans-3-Chloroallyl aldehyde <=> trans-3-Chloroacrylic acid. trans-3-Chloroallyl aldehyde + H2O <=> trans-3-Chloroacrylic acid + 2 H+ (R05237, EC 1.2.1.3). Catalysed by aldehyde dehydrogenase (NAD+): DSC91_000274, DSC91_001042, DSC91_002261, DSC91_003327.
- cis-3-Chloro-2-propene-1-ol <=> cis-3-Chloroallyl aldehyde. cis-3-Chloro-2-propene-1-ol + NAD+ <=> cis-3-Chloroallyl aldehyde + NADH + H+ (R05234, EC 1.1.1.1). Catalysed by alcohol dehydrogenase: DSC91_001510, DSC91_001888, DSC91_002011; S-(hydroxymethyl)glutathione dehydrogenase / alcohol dehydrogenase: DSC91_004664, DSC91_007655; alcohol dehydrogenase, propanol-preferring: DSC91_007546.
- cis-3-Chloroallyl aldehyde <=> cis-3-Chloroacrylic acid. cis-3-Chloroallyl aldehyde + H2O <=> cis-3-Chloroacrylic acid + 2 H+ (R05238, EC 1.2.1.3). Catalysed by aldehyde dehydrogenase (NAD+): DSC91_000274, DSC91_001042, DSC91_002261, DSC91_003327.
- 2,4-Dichlorophenol <=> 3,5-Dichlorocatechol. 2,4-Dichlorophenol + Oxygen + NADPH + H+ <=> 3,5-Dichlorocatechol + NADP+ + H2O (R03997, EC 1.14.13.20). Catalysed by 2,4-dichlorophenol 6-monooxygenase: DSC91_003624.
- Fluorene <=> Fluoren-9-ol. Fluorene + Oxygen + NADH + H+ <=> Fluoren-9-ol + NAD+ + H2O (R05422, EC 1.14.12.12, 1.14.12.-). Catalysed by naphthalene 1,2-dioxygenase ferredoxin component: DSC91_002388.
- Fluorene <=> (+)-(3S,4R)-cis-3,4-Dihydroxy-3,4-dihydrofluorene. Fluorene + Oxygen + NADH + H+ <=> (+)-(3S,4R)-cis-3,4-Dihydroxy-3,4-dihydrofluorene + NAD+ (R05423, EC 1.14.12.12). Catalysed by naphthalene 1,2-dioxygenase ferredoxin component: DSC91_002388.
- Ethylbenzene <=> Styrene. Ethylbenzene <=> Styrene + 2 H+ (R05424, EC 1.14.12.12). Catalysed by naphthalene 1,2-dioxygenase ferredoxin component: DSC91_002388.
- Phenylacetaldehyde <=> Phenylacetic acid. Phenylacetaldehyde + NAD+ + H2O <=> Phenylacetic acid + NADH + H+ (R02536, EC 1.2.1.39). Catalysed by phenylacetaldehyde dehydrogenase: DSC91_001959.
- Ethylbenzene <=> (S)-1-Phenylethanol. Ethylbenzene + Oxygen + NADH + H+ <=> (S)-1-Phenylethanol + NAD+ + H2O (R05425, EC 1.14.12.12). Catalysed by naphthalene 1,2-dioxygenase ferredoxin component: DSC91_002388.
- Acetophenone <=> 2-Hydroxyacetophenone. 2 Acetophenone + Oxygen <=> 2 2-Hydroxyacetophenone (R05427, EC 1.14.12.12). Catalysed by naphthalene 1,2-dioxygenase ferredoxin component: DSC91_002388.
- Benzoylacetyl-CoA <=> Benzoyl-CoA. Benzoylacetyl-CoA + CoA <=> Benzoyl-CoA + Acetyl-CoA (R05506, EC 2.3.1.16). Catalysed by acetyl-CoA acyltransferase: DSC91_007404, DSC91_005829.
- (S)-1-Phenylethanol <=> Acetophenone. (S)-1-Phenylethanol + Oxygen + NADH + H+ <=> Acetophenone + NAD+ + 2 H2O (R05426, EC 1.14.12.12). Catalysed by naphthalene 1,2-dioxygenase ferredoxin component: DSC91_002388.
- 3-(3-Hydroxyphenyl)propanoic acid <=> 3-(2,3-Dihydroxyphenyl)propanoate. 3-(3-Hydroxyphenyl)propanoic acid + Oxygen + NADH + H+ <=> 3-(2,3-Dihydroxyphenyl)propanoate + H2O + NAD+ (R06786, EC 1.14.13.127). Catalysed by 3-(3-hydroxy-phenyl)propionate hydroxylase: DSC91_000327, DSC91_001293, DSC91_003213.
- Phenylpropanoate <=> cis-3-(Carboxy-ethyl)-3,5-cyclo-hexadiene-1,2-diol. Phenylpropanoate + Oxygen + NADH + H+ <=> cis-3-(Carboxy-ethyl)-3,5-cyclo-hexadiene-1,2-diol + NAD+ (R06782, EC 1.14.12.19). Catalysed by 3-phenylpropionate/trans-cinnamate dioxygenase ferredoxin reductase component: DSC91_002392, DSC91_003072, DSC91_003208; 3-phenylpropionate/trans-cinnamate dioxygenase ferredoxin component: DSC91_003060, DSC91_003205.
- 4-Chlorophenol <=> 4-Chlorocatechol. 4-Chlorophenol + Oxygen + NADPH + H+ <=> 4-Chlorocatechol + NADP+ + H2O (R05441, EC 1.14.13.20). Catalysed by 2,4-dichlorophenol 6-monooxygenase: DSC91_003624.
- 4-Chlorocatechol <=> 3-Chloro-cis,cis-muconate. 4-Chlorocatechol + Oxygen <=> 3-Chloro-cis,cis-muconate (R04258, EC 1.13.11.1). Catalysed by catechol 1,2-dioxygenase: DSC91_002408, DSC91_003387.
- cis-2-Chloro-4-carboxymethylenebut-2-en-1,4-olide <=> 2-Chloromaleylacetate. cis-2-Chloro-4-carboxymethylenebut-2-en-1,4-olide + H2O <=> 2-Chloromaleylacetate (R05511, EC 3.1.1.45). Catalysed by carboxymethylenebutenolidase: DSC91_000496, DSC91_002401, DSC91_002816, DSC91_005550.
- trans-4-Carboxymethylenebut-2-en-4-olide <=> 2-Maleylacetate. trans-4-Carboxymethylenebut-2-en-4-olide + H2O <=> 2-Maleylacetate (R06838, EC 3.1.1.45). Catalysed by carboxymethylenebutenolidase: DSC91_000496, DSC91_002401, DSC91_002816, DSC91_005550.
- D-Mannonate <=> 2-Dehydro-3-deoxy-D-gluconate. D-Mannonate <=> 2-Dehydro-3-deoxy-D-gluconate + H2O (R05606, EC 4.2.1.8). Catalysed by mannonate dehydratase: DSC91_007323; mannonate dehydratase: DSC91_000743, DSC91_002346.
- 2,5-Dichloro-carboxymethylenebut-2-en-4-olide <=> 2,5-Dichloro-4-oxohex-2-enedioate. 2,5-Dichloro-carboxymethylenebut-2-en-4-olide + H2O <=> 2,5-Dichloro-4-oxohex-2-enedioate (R06835, EC 3.1.1.45). Catalysed by carboxymethylenebutenolidase: DSC91_000496, DSC91_002401, DSC91_002816, DSC91_005550.
- 2,5-Dichloro-4-oxohex-2-enedioate <=> 2-Chloro-3-oxoadipate. 2,5-Dichloro-4-oxohex-2-enedioate + 2 NADH + 2 H+ <=> 2-Chloro-3-oxoadipate + Hydrochloric acid + 2 NAD+ (R06848, EC 1.3.1.32). Catalysed by maleylacetate reductase: DSC91_001043, DSC91_003621, DSC91_007510.
- 4-Hydroxyphenacyl alcohol <=> 4-Hydroxybenzoate. 4-Hydroxyphenacyl alcohol + Oxygen <=> 4-Hydroxybenzoate + Formate (R01305, EC 1.13.11.41). Catalysed by 2,4'-dihydroxyacetophenone dioxygenase: DSC91_007671.
- 1-Methylnaphthalene <=> cis-1,2-Dihydroxy-1,2-dihydro-8-methylnaphthalene. 1-Methylnaphthalene + Oxygen + NADH + H+ <=> cis-1,2-Dihydroxy-1,2-dihydro-8-methylnaphthalene + NAD+ (R06909, EC 1.14.12.12). Catalysed by naphthalene 1,2-dioxygenase ferredoxin component: DSC91_002388.
- 1-Hydroxymethylnaphthalene <=> 1-Naphthaldehyde. 1-Hydroxymethylnaphthalene + NAD+ <=> 1-Naphthaldehyde + NADH + H+ (R06917, EC 1.1.1.1). Catalysed by alcohol dehydrogenase: DSC91_001510, DSC91_001888, DSC91_002011; S-(hydroxymethyl)glutathione dehydrogenase / alcohol dehydrogenase: DSC91_004664, DSC91_007655; alcohol dehydrogenase, propanol-preferring: DSC91_007546.
- (2-Naphthyl)methanol <=> 2-Naphthaldehyde. (2-Naphthyl)methanol + NAD+ <=> 2-Naphthaldehyde + NADH + H+ (R06927, EC 1.1.1.1). Catalysed by alcohol dehydrogenase: DSC91_001510, DSC91_001888, DSC91_002011; S-(hydroxymethyl)glutathione dehydrogenase / alcohol dehydrogenase: DSC91_004664, DSC91_007655; alcohol dehydrogenase, propanol-preferring: DSC91_007546.
- (2-Naphthyl)methanol <=> cis-1,2-Dihydroxy-1,2-dihydro-7-hydroxymethylnaphthalene. (2-Naphthyl)methanol + Oxygen + NADH + H+ <=> cis-1,2-Dihydroxy-1,2-dihydro-7-hydroxymethylnaphthalene + NAD+ (R06930, EC 1.14.12.12). Catalysed by naphthalene 1,2-dioxygenase ferredoxin component: DSC91_002388.
- 2-Methylnaphthalene <=> cis-1,2-Dihydroxy-1,2-dihydro-7-methylnaphthalene. 2-Methylnaphthalene + Oxygen + NADH + H+ <=> cis-1,2-Dihydroxy-1,2-dihydro-7-methylnaphthalene + NAD+ (R06937, EC 1.14.12.12). Catalysed by naphthalene 1,2-dioxygenase ferredoxin component: DSC91_002388.
- Phenylacetonitrile <=> 2-Phenylacetamide. Phenylacetonitrile + H2O <=> 2-Phenylacetamide (R07854, EC 4.2.1.84). Catalysed by nitrile hydratase subunit alpha: DSC91_001108; nitrile hydratase subunit beta: DSC91_001109.
- 2-Phenylacetamide <=> Phenylacetic acid. 2-Phenylacetamide + H2O <=> Phenylacetic acid + Ammonia (R02540, EC 3.5.1.4). Catalysed by amidase: DSC91_000489, DSC91_003399, DSC91_007571.
- Phenylacetonitrile <=> Phenylacetic acid. Phenylacetonitrile + 2 H2O <=> Phenylacetic acid + Ammonia (R07855, EC 3.5.5.1). Catalysed by nitrilase: DSC91_004089.
- (S)-Mandelate <=> alpha-Oxo-benzeneacetic acid. (S)-Mandelate + FMN <=> alpha-Oxo-benzeneacetic acid + Reduced FMN (R07664, EC 1.1.99.31). Catalysed by (S)-mandelate dehydrogenase: DSC91_002503.
- Anthracene <=> Anthracene-cis-1,2-dihydrodiol. Anthracene + Oxygen + NADH + H+ <=> Anthracene-cis-1,2-dihydrodiol + NAD+ (R07704, EC 1.14.12.12). Catalysed by naphthalene 1,2-dioxygenase ferredoxin component: DSC91_002388.
- Nitrobenzene <=> Catechol. Nitrobenzene + Oxygen + NADH + H+ <=> Catechol + Nitrite + NAD+ (R07706, EC 1.14.12.23). Catalysed by naphthalene 1,2-dioxygenase ferredoxin component: DSC91_002388.
- Bromoxynil <=> 3,5-Dibromo-4-hydroxybenzamide. Bromoxynil + H2O <=> 3,5-Dibromo-4-hydroxybenzamide (R07780, EC 4.2.1.84). Catalysed by nitrile hydratase subunit alpha: DSC91_001108; nitrile hydratase subunit beta: DSC91_001109.
- Benzonitrile <=> Benzoate. Benzonitrile + 2 H2O <=> Benzoate + Ammonia (R05591, EC 3.5.5.1). Catalysed by nitrilase: DSC91_004089.
- Benzonitrile <=> Benzamide. Benzonitrile + H2O <=> Benzamide (R05596, EC 4.2.1.84). Catalysed by nitrile hydratase subunit alpha: DSC91_001108; nitrile hydratase subunit beta: DSC91_001109.
- Benzamide <=> Benzoate. Benzamide + H2O <=> Benzoate + Ammonia (R05590, EC 3.5.1.4). Catalysed by amidase: DSC91_000489, DSC91_003399, DSC91_007571.
- Trinitrotoluene <=> 4-Hydroxylamino-2,6-dinitrotoluene. Trinitrotoluene + 2 NADPH + 2 H+ <=> 4-Hydroxylamino-2,6-dinitrotoluene + 2 NADP+ + H2O (R08014, EC 1.-.-.-). Catalysed by N-ethylmaleimide reductase: DSC91_006695.
- Trinitrotoluene <=> 4-Hydroxylamino-2,6-dinitrotoluene. Trinitrotoluene + 2 NADH + 2 H+ <=> 4-Hydroxylamino-2,6-dinitrotoluene + 2 NAD+ + H2O (R08017, EC 1.-.-.-). Catalysed by N-ethylmaleimide reductase: DSC91_006695.
- Trinitrotoluene <=> 2-Hydroxylamino-4,6-dinitrotoluene. Trinitrotoluene + 2 NADH + 2 H+ <=> 2-Hydroxylamino-4,6-dinitrotoluene + 2 NAD+ + H2O (R08042, EC 1.-.-.-). Catalysed by N-ethylmaleimide reductase: DSC91_006695.
- Links (R)-(+)-Citronellal and Citronellate. (R)-(+)-Citronellal + NAD+ + H2O <=> Citronellate + NADH + H+ (R08087, EC 1.2.1.-). Catalysed by citronellol/citronellal dehydrogenase: DSC91_001128.
- Links (S)-(-)-Citronellal and Citronellate. (S)-(-)-Citronellal + NAD+ + H2O <=> Citronellate + NADH + H+ (R08096, EC 1.2.1.-). Catalysed by citronellol/citronellal dehydrogenase: DSC91_001128.
- 2-Fluorobenzoate <=> 2-Fluorocyclohexadiene-cis,cis-1,2-diol-1-carboxylate. 2-Fluorobenzoate + NADH + H+ + Oxygen <=> 2-Fluorocyclohexadiene-cis,cis-1,2-diol-1-carboxylate + NAD+ (R08100, EC 1.14.12.10). Catalysed by benzoate/toluate 1,2-dioxygenase subunit alpha: DSC91_002406; benzoate/toluate 1,2-dioxygenase subunit beta: DSC91_002405; benzoate/toluate 1,2-dioxygenase reductase component: DSC91_002404.
- 2-Fluorobenzoate <=> 6-Fluorocyclohexadiene-cis,cis-1,2-diol-1-carboxylate. 2-Fluorobenzoate + NADH + H+ + Oxygen <=> 6-Fluorocyclohexadiene-cis,cis-1,2-diol-1-carboxylate + NAD+ (R08101, EC 1.14.12.10). Catalysed by benzoate/toluate 1,2-dioxygenase subunit alpha: DSC91_002406; benzoate/toluate 1,2-dioxygenase subunit beta: DSC91_002405; benzoate/toluate 1,2-dioxygenase reductase component: DSC91_002404.
- 3-Fluorocatechol <=> 2-Fluoro-cis,cis-muconate. 3-Fluorocatechol + Oxygen <=> 2-Fluoro-cis,cis-muconate (R08114, EC 1.13.11.1). Catalysed by catechol 1,2-dioxygenase: DSC91_002408, DSC91_003387.
- 5-Fluoromuconolactone <=> 2-Maleylacetate. 5-Fluoromuconolactone + H2O <=> 2-Maleylacetate + Hydrofluoric acid (R08120, EC 3.1.1.45). Catalysed by carboxymethylenebutenolidase: DSC91_000496, DSC91_002401, DSC91_002816, DSC91_005550.
- 4-Fluorocatechol <=> 3-Fluoro-cis,cis-muconate. 4-Fluorocatechol + Oxygen <=> 3-Fluoro-cis,cis-muconate (R08115, EC 1.13.11.1). Catalysed by catechol 1,2-dioxygenase: DSC91_002408, DSC91_003387.
- 4-Fluoromuconolactone <=> 2-Maleylacetate. 4-Fluoromuconolactone + H2O <=> 2-Maleylacetate + Hydrofluoric acid (R08121, EC 3.1.1.45). Catalysed by carboxymethylenebutenolidase: DSC91_000496, DSC91_002401, DSC91_002816, DSC91_005550.
- 3-Fluorobenzoate <=> 3-Fluorocyclohexadiene-cis,cis-1,2-diol-1-carboxylate. 3-Fluorobenzoate + NADH + Oxygen + H+ <=> 3-Fluorocyclohexadiene-cis,cis-1,2-diol-1-carboxylate + NAD+ (R08108, EC 1.14.12.10). Catalysed by benzoate/toluate 1,2-dioxygenase subunit alpha: DSC91_002406; benzoate/toluate 1,2-dioxygenase subunit beta: DSC91_002405; benzoate/toluate 1,2-dioxygenase reductase component: DSC91_002404.
- 3-Fluorocyclohexadiene-cis,cis-1,2-diol-1-carboxylate <=> 3-Fluorocatechol. 3-Fluorocyclohexadiene-cis,cis-1,2-diol-1-carboxylate + NAD+ <=> 3-Fluorocatechol + NADH + CO2 + H+ (R08111, EC 1.3.1.25). Catalysed by dihydroxycyclohexadiene carboxylate dehydrogenase: DSC91_002403.
- 3-Fluorobenzoate <=> 5-Fluorocyclohexadiene-cis,cis-1,2-diol-1-carboxylate. 3-Fluorobenzoate + NADH + H+ + Oxygen <=> 5-Fluorocyclohexadiene-cis,cis-1,2-diol-1-carboxylate + NAD+ (R08109, EC 1.14.12.10). Catalysed by benzoate/toluate 1,2-dioxygenase subunit alpha: DSC91_002406; benzoate/toluate 1,2-dioxygenase subunit beta: DSC91_002405; benzoate/toluate 1,2-dioxygenase reductase component: DSC91_002404.
- 5-Fluorocyclohexadiene-cis,cis-1,2-diol-1-carboxylate <=> 4-Fluorocatechol. 5-Fluorocyclohexadiene-cis,cis-1,2-diol-1-carboxylate + NAD+ <=> 4-Fluorocatechol + NADH + CO2 + H+ (R08112, EC 1.3.1.25). Catalysed by dihydroxycyclohexadiene carboxylate dehydrogenase: DSC91_002403.
- 4-Fluorobenzoate <=> 4-Fluorocyclohexadiene-cis,cis-1,2-diol-1-carboxylate. 4-Fluorobenzoate + NADH + H+ + Oxygen <=> 4-Fluorocyclohexadiene-cis,cis-1,2-diol-1-carboxylate + NAD+ (R08110, EC 1.14.12.10). Catalysed by benzoate/toluate 1,2-dioxygenase subunit alpha: DSC91_002406; benzoate/toluate 1,2-dioxygenase subunit beta: DSC91_002405; benzoate/toluate 1,2-dioxygenase reductase component: DSC91_002404.
- 4-Fluorocyclohexadiene-cis,cis-1,2-diol-1-carboxylate <=> 4-Fluorocatechol. 4-Fluorocyclohexadiene-cis,cis-1,2-diol-1-carboxylate + NAD+ <=> 4-Fluorocatechol + NADH + CO2 + H+ (R08113, EC 1.3.1.25). Catalysed by dihydroxycyclohexadiene carboxylate dehydrogenase: DSC91_002403.
- L-Fucose <=> L-Fucono-1,5-lactone. L-Fucose + NAD+ <=> L-Fucono-1,5-lactone + NADH + H+ (R08926, EC 1.1.1.122). Catalysed by D-threo-aldose 1-dehydrogenase: DSC91_002927.
- L-Fucono-1,5-lactone <=> L-Fuconate. L-Fucono-1,5-lactone + H2O <=> L-Fuconate (R10689, EC 3.1.1.120). Catalysed by L-fucono-1,5-lactonase: DSC91_002926.
- L-Fuconate <=> 2-Dehydro-3-deoxy-L-fuconate. L-Fuconate <=> 2-Dehydro-3-deoxy-L-fuconate + H2O (R03688, EC 4.2.1.68). Catalysed by L-fuconate dehydratase: DSC91_002149.
- 2-Dehydro-3-deoxy-L-fuconate <=> 2,4-Diketo-3-deoxy-L-fuconate. 2-Dehydro-3-deoxy-L-fuconate + NAD+ <=> 2,4-Diketo-3-deoxy-L-fuconate + NADH + H+ (R10690, EC 1.1.1.434). Catalysed by 2-dehydro-3-deoxy-L-fuconate 4-dehydrogenase: DSC91_002925.
- Tetrachlorocatechol <=> Tetrachloro-cis,cis-muconate. Tetrachlorocatechol + Oxygen <=> Tetrachloro-cis,cis-muconate (R09134, EC 1.13.11.1). Catalysed by catechol 1,2-dioxygenase: DSC91_002408, DSC91_003387.
- 2,3,5-Trichlorodienelactone <=> 2,3,5-Trichloromaleylacetate. 2,3,5-Trichlorodienelactone + H2O <=> 2,3,5-Trichloromaleylacetate (R09136, EC 3.1.1.45). Catalysed by carboxymethylenebutenolidase: DSC91_000496, DSC91_002401, DSC91_002816, DSC91_005550.
- 2,3,5-Trichloromaleylacetate <=> 2,4-Dichloro-3-oxoadipate. 2,3,5-Trichloromaleylacetate + 2 NADH + 2 H+ <=> 2,4-Dichloro-3-oxoadipate + 2 NAD+ + Hydrochloric acid (R09137, EC 1.3.1.32). Catalysed by maleylacetate reductase: DSC91_001043, DSC91_003621, DSC91_007510.
- 2,3,5-Trichloromaleylacetate <=> 2,4-Dichloro-3-oxoadipate. 2,3,5-Trichloromaleylacetate + 2 NADPH + 2 H+ <=> 2,4-Dichloro-3-oxoadipate + 2 NADP+ + Hydrochloric acid (R09138, EC 1.3.1.32). Catalysed by maleylacetate reductase: DSC91_001043, DSC91_003621, DSC91_007510.
- Benzo[a]pyrene <=> Benzo[a]pyrene-cis-9,10-dihydrodiol. Benzo[a]pyrene + Oxygen + NADH + H+ <=> Benzo[a]pyrene-cis-9,10-dihydrodiol + NAD+ (R09159, EC 1.14.12.12). Catalysed by naphthalene 1,2-dioxygenase ferredoxin component: DSC91_002388.
- 3-Chloro-2-methyldienelactone <=> 3-Chloro-2-methylmaleylacetate. 3-Chloro-2-methyldienelactone + H2O <=> 3-Chloro-2-methylmaleylacetate (R09220, EC 3.1.1.45). Catalysed by carboxymethylenebutenolidase: DSC91_000496, DSC91_002401, DSC91_002816, DSC91_005550.
- 2-Chloro-5-methyl-cis-dienelactone <=> 2-Chloro-5-methylmaleylacetate. 2-Chloro-5-methyl-cis-dienelactone + H2O <=> 2-Chloro-5-methylmaleylacetate (R09222, EC 3.1.1.45). Catalysed by carboxymethylenebutenolidase: DSC91_000496, DSC91_002401, DSC91_002816, DSC91_005550.
- 2-Chloro-5-methylmaleylacetate <=> 5-Methylmaleylacetate. 2-Chloro-5-methylmaleylacetate + NADH + H+ <=> 5-Methylmaleylacetate + NAD+ + Hydrochloric acid (R09223, EC 1.3.1.32). Catalysed by maleylacetate reductase: DSC91_001043, DSC91_003621, DSC91_007510.
- 5-Methylmaleylacetate <=> 2-Methyl-3-oxoadipate. 5-Methylmaleylacetate + NADH + H+ <=> 2-Methyl-3-oxoadipate + NAD+ (R09224, EC 1.3.1.32). Catalysed by maleylacetate reductase: DSC91_001043, DSC91_003621, DSC91_007510.
- 2,4-Dinitrotoluene <=> 4-Methyl-5-nitrocatechol. 2,4-Dinitrotoluene + NADH + Oxygen + H+ <=> 4-Methyl-5-nitrocatechol + NAD+ + Nitrite (R09233, EC 1.14.12.24). Catalysed by naphthalene 1,2-dioxygenase ferredoxin component: DSC91_002388.
- Ethanol <=> Acetaldehyde. Ethanol + Ubiquinone <=> Acetaldehyde + Ubiquinol (R09479, EC 1.1.5.5). Catalysed by alcohol dehydrogenase (quinone), cytochrome c subunit: DSC91_001615.
- 3,4-Didehydroadipyl-CoA semialdehyde <=> 3,4-Didehydroadipyl-CoA. 3,4-Didehydroadipyl-CoA semialdehyde + NADP+ + H2O <=> 3,4-Didehydroadipyl-CoA + NADPH + H+ (R09554, EC 1.2.1.77). Catalysed by 3,4-dehydroadipyl-CoA semialdehyde dehydrogenase: DSC91_004076.
- 1D-chiro-Inositol <=> 1-Keto-D-chiro-inositol. 1D-chiro-Inositol + NAD+ <=> 1-Keto-D-chiro-inositol + NADH + H+ (R09951, EC 1.1.1.369). Catalysed by myo-inositol 2-dehydrogenase / D-chiro-inositol 1-dehydrogenase: DSC91_004169, DSC91_007504.
- Links beta-Citronellol and (R)-(+)-Citronellal. beta-Citronellol + NAD+ <=> (R)-(+)-Citronellal + NADH + H+ (R10125, EC 1.1.1.-). Catalysed by citronellol/citronellal dehydrogenase: DSC91_001128.
- Links (-)-Citronellol and (S)-(-)-Citronellal. (-)-Citronellol + NAD+ <=> (S)-(-)-Citronellal + NADH + H+ (R10126, EC 1.1.1.-). Catalysed by citronellol/citronellal dehydrogenase: DSC91_001128.
- Methanesulfonic acid <=> Sulfite. Methanesulfonic acid + Reduced FMN + Oxygen <=> FMN + Sulfite + H2O + Formaldehyde (R10206, EC 1.14.14.34, 1.14.14.5). Catalysed by FMN reductase: DSC91_000135; alkanesulfonate monooxygenase: DSC91_001381, DSC91_006992.
- 2,6-Dihydroxybenzoate <=> Resorcinol. 2,6-Dihydroxybenzoate <=> Resorcinol + CO2 (R11353, EC 4.1.1.103). Catalysed by gamma-resorcylate decarboxylase: DSC91_006830.
- Oxamate <=> Ammonia + Oxalate. Oxamate + H2O <=> Oxalate + Ammonia (R11617, EC 3.5.1.126). Catalysed by oxamate amidohydrolase: DSC91_001395.
- 3,24-Dioxocholest-4-en-26-oyl-CoA <=> 3-Oxochol-4-en-24-oyl-CoA. 3,24-Dioxocholest-4-en-26-oyl-CoA + CoA <=> 3-Oxochol-4-en-24-oyl-CoA + Propanoyl-CoA (R13467, EC 2.3.1.16). Catalysed by acetyl-CoA acyltransferase: DSC91_007404, DSC91_005829.
- 3,22-Dioxochol-4-en-24-oyl-CoA <=> 3-Oxopregnene-20-carboxyl-CoA. 3,22-Dioxochol-4-en-24-oyl-CoA + CoA <=> 3-Oxopregnene-20-carboxyl-CoA + Acetyl-CoA (R13471, EC 2.3.1.16). Catalysed by acetyl-CoA acyltransferase: DSC91_007404, DSC91_005829.
- 3-[(3aS,4S,5R,7aS)-5-Hydroxy-7a-methyl-1-oxooctahydro-1H-inden-4-yl]-3-oxopropanoyl-CoA <=> (3aS,4S,5R,7aS)-5-Hydroxy-7a-methyl-1-oxooctahydro-1H-indene-4-carboxyl-CoA + Acetyl-CoA. 3-[(3aS,4S,5R,7aS)-5-Hydroxy-7a-methyl-1-oxooctahydro-1H-inden-4-yl]-3-oxopropanoyl-CoA + CoA <=> (3aS,4S,5R,7aS)-5-Hydroxy-7a-methyl-1-oxooctahydro-1H-indene-4-carboxyl-CoA + Acetyl-CoA (R13479, EC 2.3.1.16). Catalysed by acetyl-CoA acyltransferase: DSC91_007404, DSC91_005829.
- 9-Carboxy-6-methyl-3,7-dioxononanoyl-CoA <=> 7-Carboxy-4-methyl-5-oxoheptanoyl-CoA. 9-Carboxy-6-methyl-3,7-dioxononanoyl-CoA + CoA <=> 7-Carboxy-4-methyl-5-oxoheptanoyl-CoA + Acetyl-CoA (R13483, EC 2.3.1.16). Catalysed by acetyl-CoA acyltransferase: DSC91_007404, DSC91_005829.
- Guanidine <=> Carboxyguanidine. ATP + Guanidine + HCO3- <=> ADP + Orthophosphate + Carboxyguanidine (R13626, EC 6.3.4.26). Catalysed by urea/guanidine carboxylase: DSC91_001404.
- Carboxyguanidine <=> Urea-1-carboxylate. Carboxyguanidine + H2O <=> Urea-1-carboxylate + Ammonia (R13628, EC 3.5.1.140). Catalysed by carboxyguanidine deiminase: DSC91_001402; carboxyguanidine deiminase: DSC91_001403.

## Other genes on the map
- DSC91_007229: carnitine dehydratase [K01796; EC 5.1.99.4]
- DSC91_000134: alkanesulfonate monooxygenase [K17228; EC 1.14.14.35]

## Modules complete in this genome
- Pentose phosphate pathway (Pentose phosphate cycle) (M00004)
- Pentose phosphate pathway, oxidative phase, glucose-6P => ribulose-5P (M00006)
- Pentose phosphate pathway, non-oxidative phase, fructose-6P => ribose-5P (M00007)
- Entner-Doudoroff pathway, glucose-6P => glyceraldehyde-3P + pyruvate (M00008)
- Assimilatory sulfate reduction, sulfate => H2S (M00176)
- Benzoate degradation, benzoate => catechol / methylbenzoate => methylcatechol (M00551)
